Lactobacillus plantarum UCMA 3037 (Tjmoutinho/Lactobacillus): Purine metabolism
Organism: Lactiplantibacillus plantarum UCMA 3037
46 reactions and 44 genes.
The model file names no subsystems; reactions are grouped by the subsystem or pathway that their identifiers have in BiGG, VMH, KEGG or MetaCyc, so a group may be only a fragment of its pathway.

reaction | equation | compartment | EC | gene rule | PMID
rxn00062_c: ATP phosphohydrolase (protein-secreting) | H2O + ATP -> ADP + Phosphate + H+ | cytosol | 3.6.1.15, 3.6.1.3, 3.6.1.5 | 1284223_._3_._peg_._1320 or (1284223_._3_._peg_._1590 or 1284223_._3_._peg_._2769) | -
rxn00361_c: ATP:adenylylsulfate 3'-phosphotransferase | ATP + APS <-> ADP + 3-phosphoadenylylsulfate + H+ | cytosol | 2.7.1.25 | 1284223_._3_._peg_._715 | -
rxn00242_c: guanosine-3',5'-bis(diphosphate) 3'-diphosphohydrolase | H2O + Guanosine 3',5'-bis(diphosphate) -> PPi + GDP | cytosol | 3.1.7.2 | 1284223_._3_._peg_._1991 | -
rxn00097_c: ATP:AMP phosphotransferase | ATP + AMP + H+ <-> 2 ADP | cytosol | 2.7.4.3 | 1284223_._3_._peg_._1186 | -
rxn05234_c: 2'-Deoxyguanosine 5'-triphosphate:oxydized-thioredoxin 2'-oxidoreductase | GTP + trdrd -> H2O + dGTP + trdox | cytosol | 1.17.4.2 | 1284223_._3_._peg_._100 or 1284223_._3_._peg_._2899 | -
rxn01353_c: ATP:dGDP phosphotransferase | ATP + dGDP <-> ADP + dGTP | cytosol | 2.7.4.6 | 1284223_._3_._peg_._2618 | -
rxn01444_c: ATP:deoxyguanosine 5'-phosphotransferase | ATP + Deoxyguanosine <-> ADP + H+ + dGMP | cytosol | 2.7.1.113 | ((1284223_._3_._peg_._1151 or 1284223_._3_._peg_._749) and (1284223_._3_._peg_._1151 or 1284223_._3_._peg_._749)) or (1284223_._3_._peg_._1151 or 1284223_._3_._peg_._749) | -
rxn01509_c: ATP:(d)GMP phosphotransferase | ATP + H+ + dGMP <-> ADP + dGDP | cytosol | 2.7.4.12, 2.7.4.8 | 1284223_._3_._peg_._541 or 1284223_._3_._peg_._541 | -
rxn00927_c: Adenosine ribohydrolase | H2O + Adenosine <-> D-Ribose + Adenine | cytosol | 3.2.2.1, 3.2.2.7, 3.2.2.8 | 1284223_._3_._peg_._2928 | -
rxn01545_c: Xanthosine ribohydrolase | H2O + Xanthosine <-> D-Ribose + XAN | cytosol | 3.2.2.1, 3.2.2.8 | 1284223_._3_._peg_._2928 | -
rxn01299_c: Inosine ribohydrolase | H2O + Inosine <-> D-Ribose + HYXN | cytosol | 3.2.2.1, 3.2.2.2, 3.2.2.8 | 1284223_._3_._peg_._2928 | -
rxn01226_c: Guanosine ribohydrolase | H2O + Guanosine <-> D-Ribose + Guanine | cytosol | 3.2.2.1, 3.2.2.8 | 1284223_._3_._peg_._2928 | -
rxn00915_c: GMP:diphosphate 5-phospho-alpha-D-ribosyltransferase | PRPP + Guanine -> PPi + H+ + GMP | cytosol | 2.4.2.22, 2.4.2.7, 2.4.2.8 | 1284223_._3_._peg_._2862 | -
rxn00837_c: inosine-5'-phosphate:NADP+ oxidoreductase (aminating) | NADPH + 2 H+ + GMP -> NADP + NH3 + IMP | cytosol | 1.6.6.8, 1.7.1.7 | 1284223_._3_._peg_._1112 | -
rxn00838_c: IMP:L-aspartate ligase (GDP-forming) | GTP + L-Aspartate + IMP -> Phosphate + GDP + 2 H+ + Adenylosuccinate | cytosol | 6.3.4.4 | 1284223_._3_._peg_._1113 | -
rxn00800_c: N6-(1,2-dicarboxyethyl)AMP AMP-lyase (fumarate-forming) | Adenylosuccinate <-> AMP + Fumarate | cytosol | 4.3.2.2 | 1284223_._3_._peg_._1114 or 1284223_._3_._peg_._1114 | -
rxn03136_c: 1-(5'-Phosphoribosyl)-5-amino-4-(N-succinocarboxamide)-imidazole AMP-lyase | SAICAR <-> H+ + Fumarate + AICAR | cytosol | 4.3.2.2 | 1284223_._3_._peg_._1114 or 1284223_._3_._peg_._1114 | -
rxn03137_c: 10-Formyltetrahydrofolate:5'-phosphoribosyl-5-amino-4-imidazolecarboxamide formyltransferase | 10-Formyltetrahydrofolate + AICAR <-> Tetrahydrofolate + FAICAR | cytosol | 2.1.2.3 | 1284223_._3_._peg_._1776 and 1284223_._3_._peg_._1776 | -
rxn03004_c: 10-Formyltetrahydrofolate:5'-phosphoribosylglycinamide formyltransferase | 10-Formyltetrahydrofolate + GAR <-> H+ + Tetrahydrofolate + N-Formyl-GAR | cytosol | 2.1.2.2 | 1284223_._3_._peg_._1775 or 1284223_._3_._peg_._1775 | -
rxn03084_c: 5'-Phosphoribosylformylglycinamide:L-glutamine amido-ligase (ADP-forming) | H2O + ATP + L-Glutamine + N-Formyl-GAR -> ADP + Phosphate + L-Glutamate + H+ + 5'-Phosphoribosylformylglycinamidine | cytosol | 6.3.5.3 | 1284223_._3_._peg_._1770 and 1284223_._3_._peg_._1771 and 1284223_._3_._peg_._1772 | -
rxn02937_c: 2-(Formamido)-N1-(5-phosphoribosyl)acetamidine cyclo-ligase (ADP-forming) | ATP + 5'-Phosphoribosylformylglycinamidine <-> ADP + Phosphate + H+ + AIR | cytosol | 6.3.3.1 | 1284223_._3_._peg_._1774 or 1284223_._3_._peg_._1774 | -
rxn00832_c: IMP 1,2-hydrolase (decyclizing) | H2O + IMP <-> FAICAR | cytosol | 2.1.2.3, 3.5.4.10 | 1284223_._3_._peg_._1776 and 1284223_._3_._peg_._1776 | -
rxn00834_c: IMP:NAD+ oxidoreductase | H2O + NAD + IMP <-> NADH + H+ + XMP | cytosol | 1.1.1.205 | 1284223_._3_._peg_._854 | -
rxn00239_c: ATP:GMP phosphotransferase | ATP + H+ + GMP <-> ADP + GDP | cytosol | 2.7.4.8 | 1284223_._3_._peg_._541 or 1284223_._3_._peg_._541 | -
rxn00836_c: IMP:diphosphate phospho-D-ribosyltransferase | PRPP + HYXN -> PPi + H+ + IMP | cytosol | 2.4.2.8 | 1284223_._3_._peg_._2862 | -
rxn01544_c: XMP:pyrophosphate phosphoribosyltransferase | PRPP + XAN -> PPi + H+ + XMP | cytosol | 2.4.2.22, 2.4.2.8 | 1284223_._3_._peg_._2862 or 1284223_._3_._peg_._2456 | -
rxn00926_c: Adenine aminohydrolase | H2O + H+ + Adenine -> NH3 + HYXN | cytosol | 3.5.4.2 | 1284223_._3_._peg_._1300 | -
rxn00139_c: AMP:diphosphate phospho-D-ribosyltransferase | PRPP + Adenine -> PPi + AMP + H+ | cytosol | 2.4.2.7, 2.4.2.8 | 1284223_._3_._peg_._1401 or 1284223_._3_._peg_._782 | -
rxn00790_c: 5-phosphoribosylamine:diphosphate phospho-alpha-D-ribosyltransferase (glutamate-amidating) | H2O + L-Glutamine + PRPP -> PPi + L-Glutamate + H+ + 5-Phosphoribosylamine | cytosol | 2.4.2.14 | 1284223_._3_._peg_._1773 or 1284223_._3_._peg_._505 | -
rxn02895_c: 5-Phospho-D-ribosylamine:glycine ligase (ADP-forming) | ATP + Glycine + 5-Phosphoribosylamine -> ADP + Phosphate + H+ + GAR | cytosol | 6.3.4.13 | 1284223_._3_._peg_._1777 | -
rxn00237_c: ATP:GDP phosphotransferase | ATP + GDP <-> ADP + GTP | cytosol | 2.7.4.6 | 1284223_._3_._peg_._2618 | -
rxn03147_c: 1-(5-Phosphoribosyl)-5-amino-4-carboxyimidazole:L-aspartate ligase (ADP-forming) | ATP + L-Aspartate + 5'-Phosphoribosyl-4-carboxy-5-aminoimidazole -> ADP + Phosphate + H+ + SAICAR | cytosol | 6.3.2.6 | 1284223_._3_._peg_._1769 or 1284223_._3_._peg_._1774 | -
rxn00515_c: ATP:IDP phosphotransferase | ATP + IDP <-> ADP + ITP | cytosol | 2.7.4.6 | 1284223_._3_._peg_._2618 | -
rxn00775_c: ADPribose ribophosphohydrolase | H2O + ADPribose -> AMP + 2 H+ + ribose-5-phosphate | cytosol | 3.6.1.-, 3.6.1.13, 3.6.1.21 | 1284223_._3_._peg_._1883 | -
rxn01508_c: ATP:deoxyadenosine 5'-phosphotransferase | ATP + Deoxyadenosine <-> ADP + H+ + dAMP | cytosol | 2.7.1.76 | (1284223_._3_._peg_._1151 or 1284223_._3_._peg_._749) and (1284223_._3_._peg_._1151 or 1284223_._3_._peg_._749) | -
rxn01127_c: ATP:dAMP phosphotransferase | ATP + H+ + dAMP <-> ADP + dADP | cytosol | 2.7.4.11, 2.7.4.3 | 1284223_._3_._peg_._1186 | -
rxn00839_c: ATP:dADP phosphotransferase | ATP + dADP <-> ADP + dATP | cytosol | 2.7.4.6 | 1284223_._3_._peg_._2618 | -
rxn05231_c: 2'-Deoxyadenosine 5'-diphosphate:oxidized-thioredoxin 2'-oxidoreductase | ADP + trdrd -> H2O + dADP + trdox | cytosol | 1.17.4.1 | (1284223_._3_._peg_._170 or 1284223_._3_._peg_._2232) and (1284223_._3_._peg_._171 or 1284223_._3_._peg_._2230) and (1284223_._3_._peg_._1814 or 1284223_._3_._peg_._2233) | -
rxn00303_c: ATP:GTP 3'-diphosphotransferase | ATP + GTP <-> AMP + 2 H+ + Guanosine 5'-triphosphate,3'-diphosphate | cytosol | 2.7.6.5 | 1284223_._3_._peg_._1991 or (1284223_._3_._peg_._1916 or 1284223_._3_._peg_._2656) | -
rxn02521_c: 2',3'-Cyclic AMP 3'-nucleotidohydrolase | H2O + 2',3'-Cyclic AMP -> H+ + 3'-AMP | cytosol | 3.1.4.16 | 1284223_._3_._peg_._1259 | -
rxn03483_c: 2',3'-Cyclic GMP 3'-nucleotidohydrolase | H2O + 2',3'-Cyclic GMP -> H+ + Gp | cytosol | 3.1.4.16 | 1284223_._3_._peg_._1259 | -
rxn00134_c: ATP:adenosine 5'-phosphotransferase | ATP + Adenosine <-> ADP + AMP + H+ | cytosol | 2.7.1.20, 2.7.1.74 | 1284223_._3_._peg_._629 | -
rxn05233_c: 2'-Deoxyguanosine 5'-diphosphate:oxidized-thioredoxin 2'-oxidoreductase | GDP + trdrd -> H2O + dGDP + trdox | cytosol | 1.17.4.1 | (1284223_._3_._peg_._170 or 1284223_._3_._peg_._2232) and (1284223_._3_._peg_._171 or 1284223_._3_._peg_._2230) and (1284223_._3_._peg_._1814 or 1284223_._3_._peg_._2233) | -
rxn04453_c: 5-Hydroxyisourate amidohydrolase | H2O + 5-Hydroxyisourate -> H+ + 5-Hydroxy-2-oxo-4-ureido-2,5-dihydro-1H-imidazole-5-carboxylate | cytosol | 3.5.2.17 | 1284223_._3_._peg_._1789 | -
rxn04457_c: rxn04457 | 5-Hydroxy-2-oxo-4-ureido-2,5-dihydro-1H-imidazole-5-carboxylate -> CO2 + (R)-Allantoin | cytosol | - | - | -
rxn05232_c: 2'-Deoxyadenosine 5'-triphosphate:oxydized-thioredoxin 2'-oxidoreductase | ATP + trdrd -> H2O + dATP + trdox | cytosol | 1.17.4.2 | 1284223_._3_._peg_._100 or 1284223_._3_._peg_._2899 | -

Genes: 1284223_._3_._peg_._2862, 1284223_._3_._peg_._1320, 1284223_._3_._peg_._1590, 1284223_._3_._peg_._2769, 1284223_._3_._peg_._1114, 1284223_._3_._peg_._715, 1284223_._3_._peg_._1991, 1284223_._3_._peg_._1112, 1284223_._3_._peg_._1186, 1284223_._3_._peg_._1300, 1284223_._3_._peg_._100, 1284223_._3_._peg_._2899, 1284223_._3_._peg_._1151, 1284223_._3_._peg_._749, 1284223_._3_._peg_._2928, 1284223_._3_._peg_._1401, 1284223_._3_._peg_._782, 1284223_._3_._peg_._1773, 1284223_._3_._peg_._505, 1284223_._3_._peg_._2618, 1284223_._3_._peg_._1113, 1284223_._3_._peg_._541, 1284223_._3_._peg_._1769, 1284223_._3_._peg_._1774, 1284223_._3_._peg_._2456, 1284223_._3_._peg_._1776, 1284223_._3_._peg_._1883, 1284223_._3_._peg_._1777, 1284223_._3_._peg_._170, 1284223_._3_._peg_._2232, 1284223_._3_._peg_._171, 1284223_._3_._peg_._2230, 1284223_._3_._peg_._1814, 1284223_._3_._peg_._2233, 1284223_._3_._peg_._1916, 1284223_._3_._peg_._2656, 1284223_._3_._peg_._1259, 1284223_._3_._peg_._854, 1284223_._3_._peg_._1770, 1284223_._3_._peg_._1771, 1284223_._3_._peg_._1772, 1284223_._3_._peg_._629, 1284223_._3_._peg_._1789, 1284223_._3_._peg_._1775